Ochrobactrum_A_rhizosphaerae_MAG_02_testmultiplegenomes (TheMEMOLab/SalmonMicrobialGenomeAtlas_SMGA), a genome-scale metabolic model of an organism or community that the file does not name: subsystems with one or two reactions
The model file names no subsystems; reactions are grouped by the subsystem or pathway that their identifiers have in BiGG, VMH, KEGG or MetaCyc, so a group may be only a fragment of its pathway.

- H2O + Diphosphate → H+ + 2 Phosphate in the cytosol. diphosphate phosphohydrolase (EC 3.6.1.1), encoded by Ochrobactrum_A_rhizosphaerae_MAG_02__testmultiplegenomes.RAST.CDS.966 or Ochrobactrum_A_rhizosphaerae_MAG_02__testmultiplegenomes.RAST.CDS.3821.
Subsystem: (aminomethyl)phosphonate degradation

- 2 Putrescine ⇌ Ammonium + Sym-Homospermidine in the cytosol. putrescine putrescine 4 aminobutyltransferase ammonia forming (EC 2.5.1.44), encoded by Ochrobactrum_A_rhizosphaerae_MAG_02__testmultiplegenomes.RAST.CDS.1898.
Subsystem: Tropane, piperidine and pyridine alkaloid biosynthesis

- H+ + 2 Fe2+ + NAD+ ⇌ 2 Iron (Fe3+) + NADH in the cytosol. Fe2 plus NAD plus oxidoreductase (EC 1.16.1.7), encoded by unknown gene.
Subsystem: iron reduction and absorption

- H+ + Bicarbonate ⇌ H2O + CO2 in the cytosol. carbonate hydro lyase carbon dioxide forming (EC 4.2.1.1), encoded by Ochrobactrum_A_rhizosphaerae_MAG_02__testmultiplegenomes.RAST.CDS.1710.
- 2 H+ + cbmt → CO2 + Ammonium in the cytosol. carbamate hydro lyase (EC 3.5.1.110, 4.2.1.104), encoded by unknown gene.
Subsystem: Nitrogen metabolism

- Phosphate + Acetyl-CoA ⇌ CoA + Acetyl phosphate in the cytosol. acetyl CoA phosphate acetyltransferase (EC 2.3.1.8), encoded by Ochrobactrum_A_rhizosphaerae_MAG_02__testmultiplegenomes.RAST.CDS.126.
- Phosphate + sacald ⇌ Acetyl phosphate + Sulfite in the cytosol. acetyl phosphate sulfite S acetyltransferase acyl phosphate hydrolysing 2 oxoethyl forming (EC 2.3.3.15), encoded by Ochrobactrum_A_rhizosphaerae_MAG_02__testmultiplegenomes.RAST.CDS.125.
Subsystem: Taurine and hypotaurine metabolism

- O2 + Hydrogen peroxide → 2 H+ + 2 Superoxide anion in the cytosol. superoxide superoxide oxidoreductase (EC 1.15.1.1), encoded by Ochrobactrum_A_rhizosphaerae_MAG_02__testmultiplegenomes.RAST.CDS.1448 or Ochrobactrum_A_rhizosphaerae_MAG_02__testmultiplegenomes.RAST.CDS.1371.
Subsystem: superoxide radicals degradation

- H+ + FAD + Succinate → Fumarate + FADH2 in the cytosol. Succinate acceptor oxidoreductase (EC 1.3.99.1), encoded by Ochrobactrum_A_rhizosphaerae_MAG_02__testmultiplegenomes.RAST.CDS.441 or Ochrobactrum_A_rhizosphaerae_MAG_02__testmultiplegenomes.RAST.CDS.440.
Subsystem: Carbon fixation pathways in prokaryotes

- H2O + NAD+ + Formaldehyde ⇌ 2 H+ + NADH + Formate in the cytosol. Formaldehyde NAD plus oxidoreductase (EC 1.2.1.46), encoded by Ochrobactrum_A_rhizosphaerae_MAG_02__testmultiplegenomes.RAST.CDS.1740.
Subsystem: Chloroalkane and chloroalkene degradation

- NADP+ + D-Glucose 6-phosphate → H+ + NADPH + 6-phospho-D-glucono-1,5-lactone in the cytosol. D glucose 6 phosphate NADP plus 1 oxidoreductase (EC 1.1.1.363, 1.1.1.49), encoded by Ochrobactrum_A_rhizosphaerae_MAG_02__testmultiplegenomes.RAST.CDS.3269.
Subsystem: pentose phosphate pathway (oxidative branch) I

- 3'-Phosphoadenylyl sulfate + Reduced thioredoxin → H+ + Adenosine 3',5'-bisphosphate + Sulfite + Oxidized thioredoxin in the cytosol. adenosine 3 5 bisphosphate sulfite oxidized thioredoxin oxidoreductase 3 phosphoadenosine 5 phosphosulfate forming (EC 1.8.4.8), encoded by Ochrobactrum_A_rhizosphaerae_MAG_02__testmultiplegenomes.RAST.CDS.3463 or Ochrobactrum_A_rhizosphaerae_MAG_02__testmultiplegenomes.RAST.CDS.3365.
- 3 H+ + 3 NADPH + Sulfite → 3 H2O + 3 NADP+ + Hydrogen sulfide in the cytosol. hydrogen sulfide NADP plus oxidoreductase (EC 1.8.1.2, 1.8.2.2), encoded by Ochrobactrum_A_rhizosphaerae_MAG_02__testmultiplegenomes.RAST.CDS.3462.
Subsystem: Sulfur metabolism

- Phosphoenolpyruvate + Dihydroxyacetone ⇌ Pyruvate + Dihydroxyacetone phosphate in the cytosol. Phosphoenolpyruvate glycerone phosphotransferase (EC 2.7.1.121), encoded by Ochrobactrum_A_rhizosphaerae_MAG_02__testmultiplegenomes.RAST.CDS.2017.
Subsystem: glycerol degradation V

- H2O + Choline sulfate → H+ + Sulfate + Choline in the cytosol. Choline sulfate sulfohydrolase (EC 3.1.6.6), encoded by Ochrobactrum_A_rhizosphaerae_MAG_02__testmultiplegenomes.RAST.CDS.946.
Subsystem: choline-O-sulfate degradation

- ATP + Biotin → Diphosphate + Biotinyl 5 AMP in the cytosol. biotin CoA ligase AMP forming (EC 6.2.1.11, 6.3.4.10, 6.3.4.11), encoded by Ochrobactrum_A_rhizosphaerae_MAG_02__testmultiplegenomes.RAST.CDS.3121.
- Biotinyl 5 AMP + Apocarboxylase (Lys residue) ⇌ H+ + AMP + Holocarboxylase (biotin covalent bound to Lys residue of apoC) in the cytosol. Biotinyl 5 AMP apo carboxylase ligase AMP forming (EC 6.3.4.10, 6.3.4.11, 6.3.4.15), encoded by Ochrobactrum_A_rhizosphaerae_MAG_02__testmultiplegenomes.RAST.CDS.3121.
Subsystem: Biotin metabolism

- Hydroxymethylglutaryl CoA ⇌ Acetyl-CoA + Acetoacetate in the cytosol. S 3 hydroxy 3 methylglutaryl CoA acetoacetate lyase acetyl CoA forming (EC 4.1.3.4), encoded by Ochrobactrum_A_rhizosphaerae_MAG_02__testmultiplegenomes.RAST.CDS.1728.
- NAD+ + (R)-3-Hydroxybutanoate ⇌ H+ + NADH + Acetoacetate in the cytosol. 3 Hydroxybutanoate NAD plus oxidoreductase (EC 1.1.1.30), encoded by Ochrobactrum_A_rhizosphaerae_MAG_02__testmultiplegenomes.RAST.CDS.788.
Subsystem: Synthesis and degradation of ketone bodies

- H+ + Fumarate + Acetoacetate ⇌ H2O + 4 Fumarylacetoacetate in the cytosol. 4 fumarylacetoacetate fumarylhydrolase (EC 3.7.1.2), encoded by Ochrobactrum_A_rhizosphaerae_MAG_02__testmultiplegenomes.RAST.CDS.566 or Ochrobactrum_A_rhizosphaerae_MAG_02__testmultiplegenomes.RAST.CDS.1811.
Subsystem: Tyrosine metabolism

- Acetoacetyl-CoA + Butyrate (n-C4:0) → Butanoyl-CoA + Acetoacetate in the cytosol. Butanoyl CoA acetoacetate CoA transferase (EC 2.8.3.9), encoded by Ochrobactrum_A_rhizosphaerae_MAG_02__testmultiplegenomes.RAST.CDS.2894 or Ochrobactrum_A_rhizosphaerae_MAG_02__testmultiplegenomes.RAST.CDS.2894.
- 6-Amino-2-oxohexanoate → H2O + H+ + Delta1-Piperideine-2-carboxylate in the cytosol. R04175, encoded by unknown gene.
Subsystem: Lysine degradation

- D-Arabinose 5-phosphate ⇌ D-Ribulose 5-phosphate in the cytosol. D arabinose 5 phosphate aldose ketose isomerase (EC 5.3.1.13), encoded by Ochrobactrum_A_rhizosphaerae_MAG_02__testmultiplegenomes.RAST.CDS.1893.
Subsystem: superpathway of (Kdo)2-lipid A biosynthesis

- Putrescine + Spermidine ⇌ Sym-Homospermidine + 1 3 Diaminopropane in the cytosol. Spermidine putrescine 4 aminobutyltransferase propane 1 3 diamine forming (EC 2.5.1.44, 2.5.1.45), encoded by Ochrobactrum_A_rhizosphaerae_MAG_02__testmultiplegenomes.RAST.CDS.1898.
Subsystem: homospermidine biosynthesis

- H+ + NADPH + Acetoacetyl-CoA → NADP+ + (S)-3-Hydroxybutanoyl-CoA in the cytosol. S 3 Hydroxybutanoyl CoA NADP plus oxidoreductase (EC 1.1.1.157), encoded by Ochrobactrum_A_rhizosphaerae_MAG_02__testmultiplegenomes.RAST.CDS.2275 or Ochrobactrum_A_rhizosphaerae_MAG_02__testmultiplegenomes.RAST.CDS.2141.
- H+ + Formate + 2-Oxopent-4-enoate ⇌ H2O + 2hmsa in the cytosol. 2 hydroxymuconate semialdehyde formylhydrolase (EC 3.7.1.9), encoded by Ochrobactrum_A_rhizosphaerae_MAG_02__testmultiplegenomes.RAST.CDS.3397.
Subsystem: Benzoate degradation

- Pyruvate + L-Aspartate 4-semialdehyde → 2 H2O + H+ + 2,3-Dihydrodipicolinate in the cytosol. L Aspartate 4 semialdehyde hydro lyase adding pyruvate and cyclizing (EC 4.2.1.52), encoded by Ochrobactrum_A_rhizosphaerae_MAG_02__testmultiplegenomes.RAST.CDS.3548.
Subsystem: L-lysine biosynthesis I

- FADH2 + 2-Methylprop-2-enoyl-CoA → H+ + FAD + Isobutyryl-CoA in the cytosol. isobutyryl CoA dehydrogenase (EC 1.3.8.-), encoded by Ochrobactrum_A_rhizosphaerae_MAG_02__testmultiplegenomes.RAST.CDS.669.
Subsystem: L-valine degradation I

- H2O + 4-nitrophenyl phosphate(2-) → Phosphate + 4-Nitrophenol in the cytosol. 4 Nitrophenyl phosphate phosphohydrolase (EC 3.1.3.1, 3.1.3.2, 3.1.3.41), encoded by Ochrobactrum_A_rhizosphaerae_MAG_02__testmultiplegenomes.RAST.CDS.3325.
- H2O + bzam → Ammonium + Benzoate in the cytosol. Acylamide aminohydrolase (EC 3.5.1.4), encoded by Ochrobactrum_A_rhizosphaerae_MAG_02__testmultiplegenomes.RAST.CDS.2296.
Subsystem: Aminobenzoate degradation

- H2O + ind3acam → Ammonium + Indole 3 acetate in the cytosol. Indole 3 acetamide amidohydrolase (EC 3.5.1.4), encoded by Ochrobactrum_A_rhizosphaerae_MAG_02__testmultiplegenomes.RAST.CDS.2296.
- 2 Amino 3 carboxymuconate semialdehyde → H2O + Quinolinate in the cytosol. R04293, encoded by unknown gene.
Subsystem: Tryptophan metabolism

- H2O + h6lactn ⇌ H+ + 6hdxyhxnt in the cytosol. epsilon Caprolactone lactonohydrolase (EC 3.1.1.-, 3.1.1.17), encoded by Ochrobactrum_A_rhizosphaerae_MAG_02__testmultiplegenomes.RAST.CDS.2838 or Ochrobactrum_A_rhizosphaerae_MAG_02__testmultiplegenomes.RAST.CDS.3382 or Ochrobactrum_A_rhizosphaerae_MAG_02__testmultiplegenomes.RAST.CDS.3420.
Subsystem: Caprolactam degradation

- L-Glutamate + L-3-Cyanoalanine ⇌ H2O + Gamma-Glutamyl-beta-cyanoalanine in the cytosol. 5 Glutamyl peptide amino acid 5 glutamyltransferase (EC 2.3.2.2), encoded by Ochrobactrum_A_rhizosphaerae_MAG_02__testmultiplegenomes.RAST.CDS.1030.
Subsystem: Cyanoamino acid metabolism

- NAD+ + 2-Deoxy-D-gluconate ⇌ H+ + NADH + 3-Dehydro-2-deoxy-D-gluconate in the cytosol. R04049 (EC 1.1.1.125), encoded by Ochrobactrum_A_rhizosphaerae_MAG_02__testmultiplegenomes.RAST.CDS.2663.
Subsystem: 2-deoxy-D-glucose 6-phosphate degradation

- H2O + Acrylamide → Ammonium + Acrylic acid in the cytosol. R05551 (EC 3.5.1.4), encoded by Ochrobactrum_A_rhizosphaerae_MAG_02__testmultiplegenomes.RAST.CDS.2296.
Subsystem: Styrene degradation

- Isopentenyl diphosphate + Farnesyl diphosphate → H+ + Diphosphate + Trans,trans,cis-Geranylgeranyl diphosphate in the cytosol. Farnesyl diphosphate Isopentenyl diphosphate farnesyl cistransferase (EC 2.5.1.-), encoded by Ochrobactrum_A_rhizosphaerae_MAG_02__testmultiplegenomes.RAST.CDS.1238.
Subsystem: rubber biosynthesis

- UDP-N-acetyl-D-mannosamine + Undecaprenyl diphospho N-acetyl-glucosamine ⇌ UDP + acbdma14gapuc in the cytosol. UDP N acetyl D mannosamine N acetyl beta D glucosaminyldiphosphoundecaprenol beta 1 4 N acetylmannosaminyltransferase (EC 2.4.1.187), encoded by Ochrobactrum_A_rhizosphaerae_MAG_02__testmultiplegenomes.RAST.CDS.503.
Subsystem: poly(ribitol phosphate) wall teichoic acid biosynthesis I (B. subtilis)

- NADP+ + Hydroxymethylglutathione ⇌ H+ + NADPH + S-Formylglutathione in the cytosol. S hydroxymethylglutathione NADP plus oxidoreductase (EC 1.1.1.284), encoded by Ochrobactrum_A_rhizosphaerae_MAG_02__testmultiplegenomes.RAST.CDS.3137.
Subsystem: formaldehyde oxidation II (glutathione-dependent)

- Uroporphyrinogen III + S-Adenosyl-L-methionine ⇌ H+ + S-Adenosyl-L-homocysteine + pre1 in the cytosol. S adenosyl L methionine uroporphyrinogen III C methyltransferase (EC 2.1.1.107), encoded by Ochrobactrum_A_rhizosphaerae_MAG_02__testmultiplegenomes.RAST.CDS.3460 or Ochrobactrum_A_rhizosphaerae_MAG_02__testmultiplegenomes.RAST.CDS.690.
- S-Adenosyl-L-methionine + pre1 ⇌ S-Adenosyl-L-homocysteine + Dihydrosirohydrochlorin in the cytosol. S adenosyl L methionine precorrin 1 C methyltransferase (EC 2.1.1.107), encoded by Ochrobactrum_A_rhizosphaerae_MAG_02__testmultiplegenomes.RAST.CDS.3460 or Ochrobactrum_A_rhizosphaerae_MAG_02__testmultiplegenomes.RAST.CDS.690.
Subsystem: adenosylcobalamin biosynthesis II (aerobic)

- D-Glucose [extracellular space] + H+ [extracellular space] → H+ [cytosol] + D-Glucose [cytosol]. D glucose transport in via proton symport, encoded by Ochrobactrum_A_rhizosphaerae_MAG_02__testmultiplegenomes.RAST.CDS.199.
Subsystem: 1,3-propanediol biosynthesis (engineered)

- Glycerol [cytosol] ⇌ Glycerol [extracellular space]. RXN0 1683cemaizeexpGLYCEROL, encoded by Ochrobactrum_A_rhizosphaerae_MAG_02__testmultiplegenomes.RAST.CDS.2466.
Subsystem: glycerol degradation I

- ATP + CoA + Tetradecanoate (n-C14:0) → H+ + Diphosphate + AMP + Tetradecanoyl-CoA (n-C14:0CoA) in the cytosol. acyl coenzyme A ligase (EC 6.2.1.3), encoded by Ochrobactrum_A_rhizosphaerae_MAG_02__testmultiplegenomes.RAST.CDS.3538 or Ochrobactrum_A_rhizosphaerae_MAG_02__testmultiplegenomes.RAST.CDS.1103 or Ochrobactrum_A_rhizosphaerae_MAG_02__testmultiplegenomes.RAST.CDS.1445.
- ATP + CoA + Octadecanoate (n-C18:0) → H+ + Diphosphate + AMP + Stearoyl-CoA (n-C18:0CoA) in the cytosol. acyl coenzyme A ligase (EC 6.2.1.3), encoded by Ochrobactrum_A_rhizosphaerae_MAG_02__testmultiplegenomes.RAST.CDS.3538 or Ochrobactrum_A_rhizosphaerae_MAG_02__testmultiplegenomes.RAST.CDS.1445 or Ochrobactrum_A_rhizosphaerae_MAG_02__testmultiplegenomes.RAST.CDS.1103.
Subsystem: long-chain fatty acid activation

- ATP + Lipoate → Diphosphate + Lipoyl-AMP(1-) in the cytosol. ATP lipoate adenylyltransferase (EC 2.7.7.63), encoded by Ochrobactrum_A_rhizosphaerae_MAG_02__testmultiplegenomes.RAST.CDS.1165.
- ATP + Lipoate → Diphosphate + Lipoyl-AMP(1-) in the cytosol. ATP lipoate adenylyltransferase (EC 2.7.7.63), encoded by Ochrobactrum_A_rhizosphaerae_MAG_02__testmultiplegenomes.RAST.CDS.1165.
Subsystem: Lipoic acid metabolism

- 3hgcoa ⇌ Acetate + 7moonlcoa in the cytosol. 3 hydroxy 3 4 methylpent 3 en 1 ylglutaryl CoA acetate lyase 7 methyl 3 oxooct 6 enoyl CoA forming (EC 4.1.3.26, 4.1.3.4), encoded by Ochrobactrum_A_rhizosphaerae_MAG_02__testmultiplegenomes.RAST.CDS.1728.
Subsystem: Geraniol degradation

- ATP + ACP + Decanoate (n-C10:0) → H+ + Diphosphate + AMP + Decanoyl-ACP (n-C10:0ACP) in the cytosol. acyl acyl carrier protein synthetase n C10 0 (EC 6.2.1.20), encoded by Ochrobactrum_A_rhizosphaerae_MAG_02__testmultiplegenomes.RAST.CDS.1522.
Subsystem: 9-decynoate biosynthesis

- L-alanine-D-glutamate ⇌ L-alanine-L-glutamate in the cytosol. RXN0 5228c (EC 5.1.1.-, 5.1.1.20), encoded by Ochrobactrum_A_rhizosphaerae_MAG_02__testmultiplegenomes.RAST.CDS.2228.
Subsystem: muropeptide degradation

- ADP [cytosol] + Phosphate [cytosol] + 4 H+ [extracellular space] ⇌ ATP [cytosol] + H2O [cytosol] + 3 H+ [cytosol]. F1 ATPase (EC 3.6.3.14, 7.1.2.2), encoded by (Ochrobactrum_A_rhizosphaerae_MAG_02__testmultiplegenomes.RAST.CDS.897 or Ochrobactrum_A_rhizosphaerae_MAG_02__testmultiplegenomes.RAST.CDS.898) or Ochrobactrum_A_rhizosphaerae_MAG_02__testmultiplegenomes.RAST.CDS.896 or (Ochrobactrum_A_rhizosphaerae_MAG_02__testmultiplegenomes.RAST.CDS.894 and Ochrobactrum_A_rhizosphaerae_MAG_02__testmultiplegenomes.RAST.CDS.807 and Ochrobactrum_A_rhizosphaerae_MAG_02__testmultiplegenomes.RAST.CDS.808 and Ochrobactrum_A_rhizosphaerae_MAG_02__testmultiplegenomes.RAST.CDS.805 and Ochrobactrum_A_rhizosphaerae_MAG_02__testmultiplegenomes.RAST.CDS.809 and Ochrobactrum_A_rhizosphaerae_MAG_02__testmultiplegenomes.RAST.CDS.806) or (Ochrobactrum_A_rhizosphaerae_MAG_02__testmultiplegenomes.RAST.CDS.3631 or Ochrobactrum_A_rhizosphaerae_MAG_02__testmultiplegenomes.RAST.CDS.895).
Subsystem: ATP biosynthesis

- dhor_S + Ubiquinone-8 → Orotate + Ubiquinol-8 in the cytosol. S dihydroorotate quinone oxidoreductase (EC 1.3.3.1, 1.3.5.2), encoded by Ochrobactrum_A_rhizosphaerae_MAG_02__testmultiplegenomes.RAST.CDS.42.
Subsystem: superpathway of histidine, purine, and pyrimidine biosynthesis

- H2O + Dodecanoyl-CoA (n-C12:0CoA) → H+ + CoA + Dodecanoate (n-C12:0) in the cytosol. lauroyl CoA hydrolase (EC 3.1.2.2), encoded by Ochrobactrum_A_rhizosphaerae_MAG_02__testmultiplegenomes.RAST.CDS.450.
Subsystem: sporopollenin precursors biosynthesis

- H2O + Stearoyl-CoA (n-C18:0CoA) → H+ + CoA + Octadecanoate (n-C18:0) in the cytosol. Stearoyl CoA hydrolase (EC 3.1.2.2), encoded by Ochrobactrum_A_rhizosphaerae_MAG_02__testmultiplegenomes.RAST.CDS.450.
Subsystem: Biosynthesis of unsaturated fatty acids

- Glycerol 3-phosphate + Ubiquinone-8 → Dihydroxyacetone phosphate + Ubiquinol-8 in the cytosol. sn glycerol 3 phosphate ubiquinone 8 oxidoreductase (EC 1.1.5.3, 1.1.99.5), encoded by Ochrobactrum_A_rhizosphaerae_MAG_02__testmultiplegenomes.RAST.CDS.3655.
- Glycerol 3-phosphate + 2-Demethylmenaquinone 8 → Dihydroxyacetone phosphate + 2-Demethylmenaquinol 8 in the cytosol. anaerobic glycerol 3 phosphate dehydrogenase (EC 1.1.5.3, 1.1.99.5), encoded by Ochrobactrum_A_rhizosphaerae_MAG_02__testmultiplegenomes.RAST.CDS.3655.
Subsystem: glycerol-3-phosphate to cytochrome bo oxidase electron transfer

- 3 H+ + ADP-L-glycero-D-manno-heptose + KDO(2)-lipid (A) → ADP + Heptosyl-kdo2-lipidA in the cytosol. RXN0 5118c (EC 2.4.-.-), encoded by unknown gene.
- ADP-L-glycero-D-manno-heptose + Heptosyl-kdo2-lipidA → ADP + Heptosyl-heptosyl-kdo2-lipidA in the cytosol. RXN0 5061c (EC 2.-.-.-), encoded by unknown gene.
Subsystem: Lipid A-core biosynthesis (E. coli K-12)

- H+ + NADH + Ubiquinone-8 → NAD+ + Ubiquinol-8 in the cytosol. dihydronicotinamide adenine dinucleotide coenzyme Q reductase (EC 1.6.5.2, 1.6.5.3, 1.6.5.9), encoded by Ochrobactrum_A_rhizosphaerae_MAG_02__testmultiplegenomes.RAST.CDS.2341 or (Ochrobactrum_A_rhizosphaerae_MAG_02__testmultiplegenomes.RAST.CDS.3725 or Ochrobactrum_A_rhizosphaerae_MAG_02__testmultiplegenomes.RAST.CDS.747) or Ochrobactrum_A_rhizosphaerae_MAG_02__testmultiplegenomes.RAST.CDS.1707.
- Succinate + Ubiquinone-8 → Fumarate + Ubiquinol-8 in the cytosol. fumarate reductase complex ie FRD involved in anaerobic respiration repressed in aerobic respiration (EC 1.3.5.1, 1.3.99.1), encoded by (Ochrobactrum_A_rhizosphaerae_MAG_02__testmultiplegenomes.RAST.CDS.441 and Ochrobactrum_A_rhizosphaerae_MAG_02__testmultiplegenomes.RAST.CDS.440) or Ochrobactrum_A_rhizosphaerae_MAG_02__testmultiplegenomes.RAST.CDS.443 or Ochrobactrum_A_rhizosphaerae_MAG_02__testmultiplegenomes.RAST.CDS.442.
Subsystem: aerobic respiration I (cytochrome c)

- H2O + Pyruvate + Ubiquinone-8 → CO2 + Acetate + Ubiquinol-8 in the cytosol. pyruvic cytochrome b1 dehydrogenase (EC 1.2.2.2, 1.2.5.1), encoded by Ochrobactrum_A_rhizosphaerae_MAG_02__testmultiplegenomes.RAST.CDS.2053.
Subsystem: pyruvate to cytochrome bo oxidase electron transfer

- NAD+ + CoA + actn_R ⇌ H+ + NADH + Acetaldehyde + Acetyl-CoA in the cytosol. acetyl CoA acetoin O acetyltransferase (EC 2.3.1.190), encoded by (Ochrobactrum_A_rhizosphaerae_MAG_02__testmultiplegenomes.RAST.CDS.1116 or Ochrobactrum_A_rhizosphaerae_MAG_02__testmultiplegenomes.RAST.CDS.2012) or (Ochrobactrum_A_rhizosphaerae_MAG_02__testmultiplegenomes.RAST.CDS.2013 or Ochrobactrum_A_rhizosphaerae_MAG_02__testmultiplegenomes.RAST.CDS.1117).
Subsystem: acetoin degradation

- NAD+ + 6-Phospho-D-gluconate → CO2 + NADH + D-Ribulose 5-phosphate in the cytosol. RXN 3341c (EC 1.1.1.343, 1.1.1.44), encoded by Ochrobactrum_A_rhizosphaerae_MAG_02__testmultiplegenomes.RAST.CDS.510.
Subsystem: heterolactic fermentation

- H2O + H+ + 5-Methylthioadenosine → Ammonium + 5'-Deoxy-5'-methylthioinosine in the cytosol. S methyl 5 thioadenosine amidohydrolase (EC 3.5.4.31), encoded by Ochrobactrum_A_rhizosphaerae_MAG_02__testmultiplegenomes.RAST.CDS.1093.
Subsystem: S-methyl-5'-thioadenosine degradation III

- H2O + H+ + (4-amino-2-methylpyrimidin-5-yl)methanaminium ⇌ Ammonium + 4-Amino-5-hydroxymethyl-2-methylpyrimidine in the cytosol. 4 amino 5 aminomethyl 2 methylpyrimidine aminohydrolase (EC 3.5.99.2), encoded by Ochrobactrum_A_rhizosphaerae_MAG_02__testmultiplegenomes.RAST.CDS.3663 or Ochrobactrum_A_rhizosphaerae_MAG_02__testmultiplegenomes.RAST.CDS.1026.
Subsystem: base-degraded thiamine salvage

- 2 H+ + 2-Methyl-4-amino-5-hydroxymethylpyrimidine diphosphate + 2-[(2R,5Z)-2-Carboxy-4-methylthiazol-5(2H)-ylidene]ethyl phosphate → Diphosphate + CO2 + Thiamin monophosphate in the cytosol. thiamin phosphate synthase (EC 2.5.1.3), encoded by Ochrobactrum_A_rhizosphaerae_MAG_02__testmultiplegenomes.RAST.CDS.1635.
Subsystem: thiamine diphosphate biosynthesis I (E. coli)

- Octanoyl-ACP (n-C8:0ACP) + Gcv-H ⇌ H+ + ACP + N(6)-octanoyl-L-lysine residue in the cytosol. octanoyl GcvH transferase (EC 2.3.1.181), encoded by Ochrobactrum_A_rhizosphaerae_MAG_02__testmultiplegenomes.RAST.CDS.3854.
Subsystem: lipoate biosynthesis and incorporation III (Bacillus)

- Hydrogen peroxide + 6-Amino-2-oxohexanoate → H2O + CO2 + 5-Aminopentanoate in the cytosol. RXN 8243c, encoded by unknown gene.
Subsystem: L-lysine degradation VII

- GTP + Mo-molybdopterin ⇌ Diphosphate + MGD in the cytosol. MobA (EC 2.7.7.77), encoded by Ochrobactrum_A_rhizosphaerae_MAG_02__testmultiplegenomes.RAST.CDS.1157.
Subsystem: guanylyl molybdenum cofactor biosynthesis

- 6-deoxy-alpha-L-galactopyranose ⇌ 6-deoxy-beta-L-galactopyranose in the cytosol. RXN0 5298c (EC 5.1.3.-, 5.1.3.29), encoded by Ochrobactrum_A_rhizosphaerae_MAG_02__testmultiplegenomes.RAST.CDS.1660.
- alpha-L-Rhamnose ⇌ beta-L-Rhamnose in the cytosol. RXN0 5306c (EC 5.1.3.-, 5.1.3.32), encoded by Ochrobactrum_A_rhizosphaerae_MAG_02__testmultiplegenomes.RAST.CDS.1756.
Subsystem: superpathway of fucose and rhamnose degradation

- ATP + (methyl)phosphonate → Adenine + RPnTP in the cytosol. RXN0 6732c (EC 2.7.8.37), encoded by Ochrobactrum_A_rhizosphaerae_MAG_02__testmultiplegenomes.RAST.CDS.1928 or Ochrobactrum_A_rhizosphaerae_MAG_02__testmultiplegenomes.RAST.CDS.1929 or Ochrobactrum_A_rhizosphaerae_MAG_02__testmultiplegenomes.RAST.CDS.1932 or Ochrobactrum_A_rhizosphaerae_MAG_02__testmultiplegenomes.RAST.CDS.1927.
- H2O + RPnTP → 2 H+ + Diphosphate + 1-O-(methylphosphinato)-5-O-phosphonato-alpha-D-ribofuranose in the cytosol. RXN0 6733c (EC 3.6.1.63), encoded by Ochrobactrum_A_rhizosphaerae_MAG_02__testmultiplegenomes.RAST.CDS.1305 or Ochrobactrum_A_rhizosphaerae_MAG_02__testmultiplegenomes.RAST.CDS.1934.
Subsystem: Phosphonate and phosphinate metabolism

- 2 H2O + H+ + 2-[(2R,5Z)-2-Carboxy-4-methylthiazol-5(2H)-ylidene]ethyl phosphate + C-terminal Gly-Gly residue → 1-deoxy-D-xylulose 5-phosphate + imogly + C-terminal Gly-NH-CH(2)-C(O)SH residue in the cytosol. thiazole synthase (EC 2.8.1.10), encoded by Ochrobactrum_A_rhizosphaerae_MAG_02__testmultiplegenomes.RAST.CDS.1636.
Subsystem: thiazole biosynthesis II (aerobic bacteria)

- H+ + M02488 + Mo-molybdopterin ⇌ H2O + bis(molybdenum cofactor) in the cytosol. R_rxn41683, encoded by Ochrobactrum_A_rhizosphaerae_MAG_02__testmultiplegenomes.RAST.CDS.1157.
- 2 GTP + bis(molybdenum cofactor) ⇌ 2 Diphosphate + bis(guanylyl molybdopterin) cofactor in the cytosol. R_rxn44539 (EC 2.7.7.77), encoded by Ochrobactrum_A_rhizosphaerae_MAG_02__testmultiplegenomes.RAST.CDS.1157.
Subsystem: bis(guanylyl molybdenum cofactor) biosynthesis

- H2O + 1-hydroxy-2-methyl-2-(E)-butenyl 4-diphosphate + Oxidized-flavodoxins ⇌ 2 H+ + 2-C-methyl-D-erythritol 2,4-cyclodiphosphate + Reduced-flavodoxins in the cytosol. R_rxn43581 (EC 1.17.7.3), encoded by Ochrobactrum_A_rhizosphaerae_MAG_02__testmultiplegenomes.RAST.CDS.787.
Subsystem: methylerythritol phosphate pathway I

- H2O + 2 Oxidized ferredoxin + Formyl-methanofurans ⇌ H+ + CO2 + 2 Reduced ferredoxin + Methanofurans in the cytosol. R_rxn46184 (EC 1.2.7.12), encoded by Ochrobactrum_A_rhizosphaerae_MAG_02__testmultiplegenomes.RAST.CDS.1140.
Subsystem: methanogenesis from H2 and CO2